One subsystem of Model Exported from COBRA Toolbox (emilpaulitz/PCM), a genome-scale metabolic model of an organism or community that the file does not name: 6 reactions and 4 genes.

- Adenosine 5-triphosphate + Aspartate + 69.2801 prot_G00251 => Adenosine 5-diphosphate + Aspartyl-4-phosphate in the chloroplast. ATP:L-aspartate 4-phosphotransferase (EC 2.7.2.4), encoded by ATBay_0_1G38120.
- NADPH + H+, proton + Aspartyl-4-phosphate + 0.447825 prot_standard => NADP+ + Orthophosphate + Aspartate 4-semialdehyde in the chloroplast. L-Aspartate-4-semialdehyde:NADP+ oxidoreductase (phosphorylating) (reversible) (EC 1.2.1.11), no gene assigned.
- NADP+ + Orthophosphate + Aspartate 4-semialdehyde + 0.447825 prot_standard => NADPH + H+, proton + Aspartyl-4-phosphate in the chloroplast. L-Aspartate-4-semialdehyde:NADP+ oxidoreductase (phosphorylating) (EC 1.2.1.11), no gene assigned.
- Adenosine 5-triphosphate + Aspartate + 42.631 prot_G00773 => Adenosine 5-diphosphate + Aspartyl-4-phosphate in the chloroplast. ATP:L-aspartate 4-phosphotransferase (EC 2.7.2.4), encoded by ATBay_0_3G11100.
- Adenosine 5-triphosphate + Aspartate + 69.7948 prot_G01025 => Adenosine 5-diphosphate + Aspartyl-4-phosphate in the chloroplast. ATP:L-aspartate 4-phosphotransferase (EC 2.7.2.4), encoded by ATBay_0_4G26840.
- Adenosine 5-triphosphate + Aspartate + 43.3834 prot_G01534 => Adenosine 5-diphosphate + Aspartyl-4-phosphate in the chloroplast. ATP:L-aspartate 4-phosphotransferase (EC 2.7.2.4), encoded by ATBay_0_5G21080.

Subsystem: MetaCyc:L-homoserine biosynthesis